# Metabolic pathways - Wolbachia endosymbiont of Carposina sasakii (part 2 of 3)
KEGG pathway wec01100
Organism: Wolbachia endosymbiont of Carposina sasakii (Prokaryotes > Bacteria > Alphaproteobacteria > Wolbachia)
Derived from the reference map by orthology, which does not show that the pathway is active here.

## Lysine biosynthesis, succinyl-DAP pathway, aspartate => lysine (module M00016, partly present)
5. 2,3,4,5-Tetrahydrodipicolinate <=> N-Succinyl-2-L-amino-6-oxoheptanedioate. Succinyl-CoA + 2,3,4,5-Tetrahydrodipicolinate + H2O <=> CoA + N-Succinyl-2-L-amino-6-oxoheptanedioate (R04365, EC 2.3.1.117). Catalysed by 2,3,4,5-tetrahydropyridine-2,6-dicarboxylate N-succinyltransferase: dapD (wCauA_05230).
6. N-Succinyl-2-L-amino-6-oxoheptanedioate <=> N-Succinyl-LL-2,6-diaminoheptanedioate. N-Succinyl-LL-2,6-diaminoheptanedioate + 2-Oxoglutarate <=> N-Succinyl-2-L-amino-6-oxoheptanedioate + L-Glutamate (R04475, EC 2.6.1.17). Catalysed by acetylornithine/N-succinyldiaminopimelate aminotransferase: wCauA_03130, wCauA_03435.
7. N-Succinyl-LL-2,6-diaminoheptanedioate <=> LL-2,6-Diaminoheptanedioate. N-Succinyl-LL-2,6-diaminoheptanedioate + H2O <=> Succinate + LL-2,6-Diaminoheptanedioate (R02734, EC 3.5.1.18). Catalysed by succinyl-diaminopimelate desuccinylase: dapE (wCauA_04560).
8. LL-2,6-Diaminoheptanedioate <=> meso-2,6-Diaminoheptanedioate (R02735, EC 5.1.1.7). Catalysed by diaminopimelate epimerase: wCauA_00940.
9. meso-2,6-Diaminoheptanedioate <=> L-Lysine. Reaction R00451. No gene is listed for this step.

## Riboflavin biosynthesis, plants and bacteria, GTP => riboflavin/FMN/FAD (module M00125, partly present)
1. GTP <=> 2,5-Diamino-6-(5-phospho-D-ribosylamino)pyrimidin-4(3H)-one. GTP + 4 H2O <=> Formate + 2,5-Diamino-6-(5-phospho-D-ribosylamino)pyrimidin-4(3H)-one + 2 Orthophosphate (R00425, EC 3.5.4.25). Catalysed by GTP cyclohydrolase II: wCauA_02920.
2. 2,5-Diamino-6-(5-phospho-D-ribosylamino)pyrimidin-4(3H)-one <=> 5-Amino-6-(5'-phosphoribosylamino)uracil. 2,5-Diamino-6-(5-phospho-D-ribosylamino)pyrimidin-4(3H)-one + H2O <=> 5-Amino-6-(5'-phosphoribosylamino)uracil + Ammonia (R03459, EC 3.5.4.26). Catalysed by diaminohydroxyphosphoribosylaminopyrimidine deaminase / 5-amino-6-(5-phosphoribosylamino)uracil reductase: ribD (wCauA_03545).
3. 5-Amino-6-(5'-phosphoribosylamino)uracil <=> 5-Amino-6-(5'-phospho-D-ribitylamino)uracil. 5-Amino-6-(5'-phospho-D-ribitylamino)uracil + NADP+ <=> 5-Amino-6-(5'-phosphoribosylamino)uracil + NADPH + H+ (R03458, EC 1.1.1.193). Catalysed by diaminohydroxyphosphoribosylaminopyrimidine deaminase / 5-amino-6-(5-phosphoribosylamino)uracil reductase: ribD.
4. 5-Amino-6-(5'-phospho-D-ribitylamino)uracil <=> 5-Amino-6-(1-D-ribitylamino)uracil. Reaction R07280. No gene is listed for this step.
5. New starting compound: D-Ribulose 5-phosphate <=> L-3,4-Dihydroxybutan-2-one 4-phosphate. D-Ribulose 5-phosphate <=> L-3,4-Dihydroxybutan-2-one 4-phosphate + Formate (R07281, EC 4.1.99.12). Catalysed by 3,4-dihydroxy 2-butanone 4-phosphate synthase: ribB (wCauA_03825).
6. 5-Amino-6-(1-D-ribitylamino)uracil + L-3,4-Dihydroxybutan-2-one 4-phosphate <=> 6,7-Dimethyl-8-(D-ribityl)lumazine. 5-Amino-6-(1-D-ribitylamino)uracil + L-3,4-Dihydroxybutan-2-one 4-phosphate <=> 6,7-Dimethyl-8-(D-ribityl)lumazine + 2 H2O + Orthophosphate (R04457, EC 2.5.1.78). Catalysed by 6,7-dimethyl-8-ribityllumazine synthase: wCauA_03230.
7. 6,7-Dimethyl-8-(D-ribityl)lumazine <=> Riboflavin. 2 6,7-Dimethyl-8-(D-ribityl)lumazine <=> Riboflavin + 5-Amino-6-(1-D-ribitylamino)uracil (R00066, EC 2.5.1.9). Catalysed by riboflavin synthase: wCauA_01990.
8. Riboflavin <=> FMN. ATP + Riboflavin <=> ADP + FMN (R00549, EC 2.7.1.26). Catalysed by riboflavin kinase / FMN adenylyltransferase: ribF (wCauA_04700).
9. FMN <=> FAD. ATP + FMN <=> Diphosphate + FAD (R00161, EC 2.7.7.2). Catalysed by riboflavin kinase / FMN adenylyltransferase: ribF.

## Heme biosynthesis, plants and bacteria, glutamate => heme (module M00121, partly present)
1. L-Glutamate <=> L-Glutamyl-tRNA(Glu). tRNA(Glu) + L-Glutamate + ATP <=> L-Glutamyl-tRNA(Glu) + Diphosphate + AMP (R05578, EC 6.1.1.17). Catalysed by glutamyl-tRNA synthetase: wCauA_04610, wCauA_05785.
2. L-Glutamyl-tRNA(Glu) <=> (S)-4-Amino-5-oxopentanoate. Reaction R04109. No gene is listed for this step.
3. (S)-4-Amino-5-oxopentanoate <=> 5-Aminolevulinate. Reaction R02272. No gene is listed for this step.
4. 5-Aminolevulinate <=> Porphobilinogen. 2 5-Aminolevulinate <=> Porphobilinogen + 2 H2O (R00036, EC 4.2.1.24). Catalysed by porphobilinogen synthase: hemB (wCauA_02185).
5. Porphobilinogen <=> Hydroxymethylbilane. 4 Porphobilinogen + H2O <=> Hydroxymethylbilane + 4 Ammonia (R00084, EC 2.5.1.61). Catalysed by hydroxymethylbilane synthase: hemC (wCauA_05555).
6. Hydroxymethylbilane <=> Uroporphyrinogen III. Hydroxymethylbilane <=> Uroporphyrinogen III + H2O (R03165, EC 4.2.1.75). Catalysed by uroporphyrinogen-III synthase: wCauA_00155.
7. Uroporphyrinogen III <=> Coproporphyrinogen III. Uroporphyrinogen III <=> Coproporphyrinogen III + 4 CO2 (R03197, EC 4.1.1.37). Catalysed by uroporphyrinogen decarboxylase: wCauA_07175.
8. Coproporphyrinogen III <=> Protoporphyrinogen IX. Coproporphyrinogen III + Oxygen <=> Protoporphyrinogen IX + 2 CO2 + 2 H2O (R03220, EC 1.3.3.3). Catalysed by coproporphyrinogen III oxidase: hemF (wCauA_00980).
9. Protoporphyrinogen IX <=> Protoporphyrin. Protoporphyrinogen IX + 3 Acceptor <=> Protoporphyrin + 3 Reduced acceptor (R12605, EC 1.3.99.-). Catalysed by protoporphyrinogen IX oxidase: hemJ (wCauA_05705).
10. Protoporphyrin <=> Heme. Protoporphyrin + Fe2+ <=> Heme + 2 H+ (R00310, EC 4.98.1.1). Catalysed by protoporphyrin/coproporphyrin ferrochelatase: wCauA_00835.

## Pimeloyl-ACP biosynthesis, BioC-BioH pathway, malonyl-ACP => pimeloyl-ACP (module M00572, partly present)
1. Malonyl-[acyl-carrier protein] <=> Malonyl-[acp] methyl ester. Reaction R09543. No gene is listed for this step.
2. Malonyl-[acp] methyl ester <=> 3-Ketoglutaryl-[acp] methyl ester. Malonyl-[acp] methyl ester + Malonyl-[acyl-carrier protein] <=> 3-Ketoglutaryl-[acp] methyl ester + CO2 + Acyl-carrier protein (R10115, EC 2.3.1.179). Catalysed by 3-oxoacyl-[acyl-carrier-protein] synthase II: fabF.
3. 3-Ketoglutaryl-[acp] methyl ester <=> 3-Hydroxyglutaryl-[acp] methyl ester. 3-Ketoglutaryl-[acp] methyl ester + NADPH + H+ <=> 3-Hydroxyglutaryl-[acp] methyl ester + NADP+ (R10116, EC 1.1.1.100). Catalysed by 3-oxoacyl-[acyl-carrier protein] reductase: fabG.
4. 3-Hydroxyglutaryl-[acp] methyl ester <=> Enoylglutaryl-[acp] methyl ester. 3-Hydroxyglutaryl-[acp] methyl ester <=> Enoylglutaryl-[acp] methyl ester + H2O (R10117, EC 4.2.1.59). Catalysed by 3-hydroxyacyl-[acyl-carrier-protein] dehydratase: fabZ.
5. Enoylglutaryl-[acp] methyl ester <=> Glutaryl-[acp] methyl ester. Enoylglutaryl-[acp] methyl ester + NADPH + H+ <=> Glutaryl-[acp] methyl ester + NADP+ (R10118, EC 1.3.1.10). Catalysed by enoyl-[acyl-carrier protein] reductase I: wCauA_02655.
6. Glutaryl-[acp] methyl ester <=> 3-Ketopimeloyl-[acp] methyl ester. Glutaryl-[acp] methyl ester + Malonyl-[acyl-carrier protein] <=> 3-Ketopimeloyl-[acp] methyl ester + CO2 + Acyl-carrier protein (R10119, EC 2.3.1.179). Catalysed by 3-oxoacyl-[acyl-carrier-protein] synthase II: fabF.
7. 3-Ketopimeloyl-[acp] methyl ester <=> 3-Hydroxypimeloyl-[acp] methyl ester. 3-Ketopimeloyl-[acp] methyl ester + NADPH + H+ <=> 3-Hydroxypimeloyl-[acp] methyl ester + NADP+ (R10120, EC 1.1.1.100). Catalysed by 3-oxoacyl-[acyl-carrier protein] reductase: fabG.
8. 3-Hydroxypimeloyl-[acp] methyl ester <=> Enoylpimeloyl-[acp] methyl ester. 3-Hydroxypimeloyl-[acp] methyl ester <=> Enoylpimeloyl-[acp] methyl ester + H2O (R10121, EC 4.2.1.59). Catalysed by 3-hydroxyacyl-[acyl-carrier-protein] dehydratase: fabZ.
9. Enoylpimeloyl-[acp] methyl ester <=> Pimeloyl-[acyl-carrier protein] methyl ester. Enoylpimeloyl-[acp] methyl ester + NADPH + H+ <=> Pimeloyl-[acyl-carrier protein] methyl ester + NADP+ (R10122, EC 1.3.1.10). Catalysed by enoyl-[acyl-carrier protein] reductase I: wCauA_02655.
10. Pimeloyl-[acyl-carrier protein] methyl ester <=> Pimeloyl-[acyl-carrier protein]. Reaction R09725. No gene is listed for this step.

## Tetrahydrofolate biosynthesis, mediated by ribA and trpF, GTP => THF (module M00840, partly present)
1. GTP <=> 2,5-Diamino-6-(5-phospho-D-ribosylamino)pyrimidin-4(3H)-one. Reaction R00425 (wCauA_02920), as in step 1 of module M00125.
2. 2,5-Diamino-6-(5-phospho-D-ribosylamino)pyrimidin-4(3H)-one <=> Dihydroneopterin phosphate. Reaction R11072. No gene is listed for this step.
3. Dihydroneopterin phosphate <=> 7,8-Dihydroneopterin. Reaction R04621. No gene is listed for this step.
4. 7,8-Dihydroneopterin <=> 6-(Hydroxymethyl)-7,8-dihydropterin. 7,8-Dihydroneopterin <=> Glycolaldehyde + 6-(Hydroxymethyl)-7,8-dihydropterin (R03504, EC 4.1.2.25). Catalysed by 7,8-dihydroneopterin aldolase/epimerase/oxygenase: wCauA_06685.
5. 6-(Hydroxymethyl)-7,8-dihydropterin <=> 6-Hydroxymethyl-7,8-dihydropterin diphosphate. ATP + 6-(Hydroxymethyl)-7,8-dihydropterin <=> AMP + 6-Hydroxymethyl-7,8-dihydropterin diphosphate (R03503, EC 2.7.6.3). Catalysed by 2-amino-4-hydroxy-6-hydroxymethyldihydropteridine diphosphokinase / dihydropteroate synthase: folP (wCauA_06680).
6. From the product of step 4: 6-(Hydroxymethyl)-7,8-dihydropterin <=> Dihydropteroate. 6-(Hydroxymethyl)-7,8-dihydropterin + 4-Aminobenzoate <=> Dihydropteroate + H2O (R03066, EC 2.5.1.15). Catalysed by 2-amino-4-hydroxy-6-hydroxymethyldihydropteridine diphosphokinase / dihydropteroate synthase: folP.
7. From the product of step 5: 6-Hydroxymethyl-7,8-dihydropterin diphosphate <=> Dihydropteroate. 6-Hydroxymethyl-7,8-dihydropterin diphosphate + 4-Aminobenzoate <=> Diphosphate + Dihydropteroate (R03067, EC 2.5.1.15). Catalysed by 2-amino-4-hydroxy-6-hydroxymethyldihydropteridine diphosphokinase / dihydropteroate synthase: folP.
8. Dihydropteroate <=> Dihydrofolate. ATP + Dihydropteroate + L-Glutamate <=> ADP + Orthophosphate + Dihydrofolate (R02237, EC 6.3.2.12, 6.3.2.17). Catalysed by dihydrofolate synthase / folylpolyglutamate synthase: wCauA_07075.
9. Dihydrofolate <=> Tetrahydrofolate. Tetrahydrofolate + NAD+ <=> Dihydrofolate + NADH + H+ (R00936, EC 1.5.1.3). Catalysed by dihydrofolate reductase: wCauA_06675. Alternatively: Tetrahydrofolate + NADP+ <=> Dihydrofolate + NADPH + H+ (R00939, EC 1.5.1.3). Catalysed by dihydrofolate reductase: wCauA_06675.

## Gluconeogenesis, oxaloacetate => fructose-6P (module M00003, partly present)
1. Oxaloacetate <=> Phosphoenolpyruvate. Reaction R00431 or R00726 or R00341. No gene is listed for this step.
2. Phosphoenolpyruvate <=> 2-Phospho-D-glycerate. 2-Phospho-D-glycerate <=> Phosphoenolpyruvate + H2O (R00658, EC 4.2.1.11). Catalysed by enolase 1/2/3: wCauA_06120.
3. 2-Phospho-D-glycerate <=> 3-Phospho-D-glycerate (R01518, EC 5.4.2.12). Catalysed by 2,3-bisphosphoglycerate-independent phosphoglycerate mutase: wCauA_06580.
4. 3-Phospho-D-glycerate <=> 3-Phospho-D-glyceroyl phosphate. Reaction R01512 (wCauA_00755), as in step 2 of module M00165.
5. 3-Phospho-D-glyceroyl phosphate <=> D-Glyceraldehyde 3-phosphate. Reaction R01061 (wCauA_05880), as in step 3 of module M00165.
6. D-Glyceraldehyde 3-phosphate <=> Glycerone phosphate. Reaction R01015 (wCauA_02620), as in step 4 of module M00165.
7. Glycerone phosphate + D-Glyceraldehyde 3-phosphate <=> D-Fructose 1,6-bisphosphate. Reaction R01068 (wCauA_01095), as in step 5 of module M00165.
8. D-Fructose 1,6-bisphosphate <=> D-Fructose 6-phosphate. Reaction R00762 (glpX), as in step 6 of module M00165.

## Ubiquinone biosynthesis, prokaryotes, chorismate (+ polyprenyl-PP) => ubiquinol (module M00117, partly present)
1. Chorismate <=> 4-Hydroxybenzoate. Reaction R01302. No gene is listed for this step.
2. 4-Hydroxybenzoate + all-trans-Polyprenyl diphosphate <=> 4-Hydroxy-3-polyprenylbenzoate. all-trans-Polyprenyl diphosphate + 4-Hydroxybenzoate <=> 4-Hydroxy-3-polyprenylbenzoate + Diphosphate (R05000, EC 2.5.1.39). Catalysed by 4-hydroxybenzoate polyprenyltransferase: wCauA_02970.
3. 4-Hydroxy-3-polyprenylbenzoate <=> 2-Polyprenylphenol. 2-Polyprenylphenol + CO2 <=> 4-Hydroxy-3-polyprenylbenzoate (R04985, EC 4.1.1.98). Catalysed by 4-hydroxy-3-polyprenylbenzoate decarboxylase: wCauA_02980; flavin prenyltransferase: wCauA_03450.
4. 2-Polyprenylphenol <=> 2-Polyprenyl-6-hydroxyphenol. Reaction R08768. No gene is listed for this step.
5. 2-Polyprenyl-6-hydroxyphenol <=> 2-Polyprenyl-6-methoxyphenol. 2-Polyprenyl-6-hydroxyphenol + S-Adenosyl-L-methionine <=> 2-Polyprenyl-6-methoxyphenol + S-Adenosyl-L-homocysteine (R08769, EC 2.1.1.222). Catalysed by 2-polyprenyl-6-hydroxyphenyl methylase / 3-demethylubiquinone-9 3-methyltransferase: wCauA_04115.
6. 2-Polyprenyl-6-methoxyphenol <=> 2-Methoxy-6-all-trans-polyprenyl-1,4-benzoquinol. 2-Polyprenyl-6-methoxyphenol + Oxygen <=> 2-Methoxy-6-all-trans-polyprenyl-1,4-benzoquinol + H2O (R12658, EC 1.14.13.-). Catalysed by 2-octaprenyl-6-methoxyphenol hydroxylase: ubiH (wCauA_02085).
7. 2-Methoxy-6-all-trans-polyprenyl-1,4-benzoquinol <=> 5-Methoxy-2-methyl-3-(all-trans-polyprenyl)benzene-1,4-diol. S-Adenosyl-L-methionine + 2-Methoxy-6-all-trans-polyprenyl-1,4-benzoquinol <=> S-Adenosyl-L-homocysteine + 5-Methoxy-2-methyl-3-(all-trans-polyprenyl)benzene-1,4-diol (R09737, EC 2.1.1.201). Catalysed by demethylmenaquinone methyltransferase / 2-methoxy-6-polyprenyl-1,4-benzoquinol methylase: ubiE (wCauA_04435).
8. 5-Methoxy-2-methyl-3-(all-trans-polyprenyl)benzene-1,4-diol <=> 3-Demethylubiquinol. 5-Methoxy-2-methyl-3-(all-trans-polyprenyl)benzene-1,4-diol + Reduced acceptor + Oxygen <=> 3-Demethylubiquinol + Acceptor + H2O (R12067, EC 1.14.99.60). Catalysed by 3-demethoxyubiquinol 3-hydroxylase: wCauA_06840.
9. 3-Demethylubiquinol <=> Ubiquinol. S-Adenosyl-L-methionine + 3-Demethylubiquinol <=> S-Adenosyl-L-homocysteine + Ubiquinol (R12657, EC 2.1.1.64). Catalysed by 2-polyprenyl-6-hydroxyphenyl methylase / 3-demethylubiquinone-9 3-methyltransferase: wCauA_04115.

## C5 isoprenoid biosynthesis, non-mevalonate pathway (module M00096, partly present)
1. D-Glyceraldehyde 3-phosphate + Pyruvate <=> 1-Deoxy-D-xylulose 5-phosphate. Reaction R05636. No gene is listed for this step.
2. 1-Deoxy-D-xylulose 5-phosphate <=> 2-C-Methyl-D-erythritol 4-phosphate. 2-C-Methyl-D-erythritol 4-phosphate + NADP+ <=> 1-Deoxy-D-xylulose 5-phosphate + NADPH + H+ (R05688, EC 1.1.1.267). Catalysed by 1-deoxy-D-xylulose-5-phosphate reductoisomerase: wCauA_00190.
3. 2-C-Methyl-D-erythritol 4-phosphate <=> 4-(Cytidine 5'-diphospho)-2-C-methyl-D-erythritol. 2-C-Methyl-D-erythritol 4-phosphate + CTP <=> 4-(Cytidine 5'-diphospho)-2-C-methyl-D-erythritol + Diphosphate (R05633, EC 2.7.7.60). Catalysed by 2-C-methyl-D-erythritol 4-phosphate cytidylyltransferase / 2-C-methyl-D-erythritol 2,4-cyclodiphosphate synthase: ispD (wCauA_00475).
4. 4-(Cytidine 5'-diphospho)-2-C-methyl-D-erythritol <=> 2-Phospho-4-(cytidine 5'-diphospho)-2-C-methyl-D-erythritol. 4-(Cytidine 5'-diphospho)-2-C-methyl-D-erythritol + ATP <=> 2-Phospho-4-(cytidine 5'-diphospho)-2-C-methyl-D-erythritol + ADP (R05634, EC 2.7.1.148). Catalysed by 4-diphosphocytidyl-2-C-methyl-D-erythritol kinase: wCauA_04055.
5. 2-Phospho-4-(cytidine 5'-diphospho)-2-C-methyl-D-erythritol <=> 2-C-Methyl-D-erythritol 2,4-cyclodiphosphate. 2-Phospho-4-(cytidine 5'-diphospho)-2-C-methyl-D-erythritol <=> 2-C-Methyl-D-erythritol 2,4-cyclodiphosphate + CMP (R05637, EC 4.6.1.12). Catalysed by 2-C-methyl-D-erythritol 4-phosphate cytidylyltransferase / 2-C-methyl-D-erythritol 2,4-cyclodiphosphate synthase: ispD.
6. 2-C-Methyl-D-erythritol 2,4-cyclodiphosphate <=> 1-Hydroxy-2-methyl-2-butenyl 4-diphosphate. 2-C-Methyl-D-erythritol 2,4-cyclodiphosphate + 2 Reduced ferredoxin <=> 1-Hydroxy-2-methyl-2-butenyl 4-diphosphate + H2O + 2 Oxidized ferredoxin (R08689, EC 1.17.7.1). Catalysed by (E)-4-hydroxy-3-methylbut-2-enyl-diphosphate synthase: ispG (wCauA_01935). Alternatively: 1-Hydroxy-2-methyl-2-butenyl 4-diphosphate + H2O + Oxidized flavodoxin <=> 2-C-Methyl-D-erythritol 2,4-cyclodiphosphate + Reduced flavodoxin (R10859, EC 1.17.7.3). Catalysed by (E)-4-hydroxy-3-methylbut-2-enyl-diphosphate synthase: ispG.
7. 1-Hydroxy-2-methyl-2-butenyl 4-diphosphate <=> Isopentenyl diphosphate. 1-Hydroxy-2-methyl-2-butenyl 4-diphosphate + 2 Reduced ferredoxin + 2 H+ <=> Isopentenyl diphosphate + 2 Oxidized ferredoxin + H2O (R05884, EC 1.17.7.4). Catalysed by 4-hydroxy-3-methylbut-2-en-1-yl diphosphate reductase: ispH (wCauA_01265).
8. Isopentenyl diphosphate <=> Dimethylallyl diphosphate. Reaction R01123. No gene is listed for this step.

## De novo pyrimidine biosynthesis, glutamine (+ PRPP) => UMP (module M00051, partly present)
1. L-Glutamine <=> Carbamoyl phosphate. 2 ATP + L-Glutamine + HCO3- + H2O <=> 2 ADP + Orthophosphate + L-Glutamate + Carbamoyl phosphate (R00575, EC 6.3.5.5). Catalysed by carbamoyl-phosphate synthase large subunit: carB (wCauA_03090); carbamoyl-phosphate synthase small subunit: carA (wCauA_03655).
2. Carbamoyl phosphate <=> N-Carbamoyl-L-aspartate. Carbamoyl phosphate + L-Aspartate <=> Orthophosphate + N-Carbamoyl-L-aspartate (R01397, EC 2.1.3.2). Catalysed by aspartate carbamoyltransferase catalytic subunit: wCauA_06420.
3. N-Carbamoyl-L-aspartate <=> (S)-Dihydroorotate. (S)-Dihydroorotate + H2O <=> N-Carbamoyl-L-aspartate (R01993, EC 3.5.2.3). Catalysed by dihydroorotase: wCauA_03270.
4. (S)-Dihydroorotate <=> Orotate. (S)-Dihydroorotate + Quinone <=> Orotate + Hydroquinone (R01868, EC 1.3.5.2). Catalysed by dihydroorotate dehydrogenase: wCauA_01105.
5. Orotate + 5-Phospho-alpha-D-ribose 1-diphosphate <=> Orotidine 5'-phosphate. Orotidine 5'-phosphate + Diphosphate <=> Orotate + 5-Phospho-alpha-D-ribose 1-diphosphate (R01870, EC 2.4.2.10). Catalysed by orotate phosphoribosyltransferase: wCauA_03280.
6. Orotidine 5'-phosphate <=> UMP. Orotidine 5'-phosphate <=> UMP + CO2 (R00965, EC 4.1.1.23). Catalysed by orotidine-5'-phosphate decarboxylase: pyrF (wCauA_05925).

## UDP-MurNAc biosynthesis, Fru-6P => UDP-MurNAc (module M00995, partly present)
1. D-Fructose 6-phosphate <=> D-Glucosamine 6-phosphate. L-Glutamine + D-Fructose 6-phosphate <=> L-Glutamate + D-Glucosamine 6-phosphate (R00768, EC 2.6.1.16). Catalysed by glutamine---fructose-6-phosphate transaminase (isomerizing): glmS (wCauA_05575).
2. D-Glucosamine 6-phosphate <=> alpha-D-Glucosamine 1-phosphate. Reaction R02060. No gene is listed for this step.
3. alpha-D-Glucosamine 1-phosphate <=> N-Acetyl-alpha-D-glucosamine 1-phosphate. Acetyl-CoA + alpha-D-Glucosamine 1-phosphate <=> CoA + N-Acetyl-alpha-D-glucosamine 1-phosphate (R05332, EC 2.3.1.157). Catalysed by bifunctional UDP-N-acetylglucosamine pyrophosphorylase / glucosamine-1-phosphate N-acetyltransferase: glmU (wCauA_02005).
4. N-Acetyl-alpha-D-glucosamine 1-phosphate <=> UDP-N-acetyl-alpha-D-glucosamine. UTP + N-Acetyl-alpha-D-glucosamine 1-phosphate <=> Diphosphate + UDP-N-acetyl-alpha-D-glucosamine (R00416, EC 2.7.7.23). Catalysed by bifunctional UDP-N-acetylglucosamine pyrophosphorylase / glucosamine-1-phosphate N-acetyltransferase: glmU.
5. UDP-N-acetyl-alpha-D-glucosamine <=> UDP-N-acetyl-3-(1-carboxyvinyl)-D-glucosamine. Phosphoenolpyruvate + UDP-N-acetyl-alpha-D-glucosamine <=> UDP-N-acetyl-3-(1-carboxyvinyl)-D-glucosamine + Orthophosphate (R00660, EC 2.5.1.7). Catalysed by UDP-N-acetylglucosamine 1-carboxyvinyltransferase: murA (wCauA_00885).
6. UDP-N-acetyl-3-(1-carboxyvinyl)-D-glucosamine <=> UDP-N-acetylmuramate. UDP-N-acetylmuramate + NAD+ <=> UDP-N-acetyl-3-(1-carboxyvinyl)-D-glucosamine + NADH + H+ (R03191, EC 1.3.1.98). Catalysed by UDP-N-acetylmuramate dehydrogenase: murB (wCauA_05560). Alternatively: UDP-N-acetylmuramate + NADP+ <=> UDP-N-acetyl-3-(1-carboxyvinyl)-D-glucosamine + NADPH + H+ (R03192, EC 1.3.1.98). Catalysed by UDP-N-acetylmuramate dehydrogenase: murB.

## C1-unit interconversion, prokaryotes (module M00140, partly present)
1. Tetrahydrofolate <=> 5,10-Methylenetetrahydrofolate. 5,10-Methylenetetrahydrofolate + Glycine + H2O <=> Tetrahydrofolate + L-Serine (R00945, EC 2.1.2.1). Catalysed by glycine hydroxymethyltransferase: wCauA_07145.
2. 5,10-Methylenetetrahydrofolate <=> 5,10-Methenyltetrahydrofolate. 5,10-Methylenetetrahydrofolate + NADP+ <=> 5,10-Methenyltetrahydrofolate + NADPH (R01220, EC 1.5.1.5). Catalysed by methylenetetrahydrofolate dehydrogenase (NADP+) / methenyltetrahydrofolate cyclohydrolase: folD (wCauA_03455).
3. 5,10-Methenyltetrahydrofolate <=> 10-Formyltetrahydrofolate. 5,10-Methenyltetrahydrofolate + H2O <=> 10-Formyltetrahydrofolate + H+ (R01655, EC 3.5.4.9). Catalysed by methylenetetrahydrofolate dehydrogenase (NADP+) / methenyltetrahydrofolate cyclohydrolase: folD.
4. 10-Formyltetrahydrofolate <=> Tetrahydrofolate. Reaction R00943. No gene is listed for this step.

## Fatty acid biosynthesis, initiation (module M00082, partly present)
1. Acetyl-CoA <=> Malonyl-CoA. Reaction R00742. No gene is listed for this step.
2. Malonyl-CoA <=> Malonyl-[acyl-carrier protein]. Malonyl-CoA + Acyl-carrier protein <=> CoA + Malonyl-[acyl-carrier protein] (R01626, EC 2.3.1.39). Catalysed by [acyl-carrier-protein] S-malonyltransferase: fabD (wCauA_06585).
3. From the substrate of step 1: Acetyl-CoA <=> Acetyl-[acyl-carrier protein]. Reaction R01624. No gene is listed for this step.
4. Acetyl-[acyl-carrier protein] + Malonyl-[acyl-carrier protein] <=> Acetoacetyl-[acp]. Reaction R04355 (fabF), as in step 1 of module M00083.
Alternative to steps 3-4: Acetyl-CoA + Malonyl-[acyl-carrier protein] <=> Acetoacetyl-[acp]. Acetyl-CoA + Malonyl-[acyl-carrier protein] <=> Acetoacetyl-[acp] + CoA + CO2 (R10707, EC 2.3.1.180). Catalysed by 3-oxoacyl-[acyl-carrier-protein] synthase III: wCauA_00220.

## C10-C20 isoprenoid biosynthesis, bacteria (module M00364, partly present)
1. Dimethylallyl diphosphate + Isopentenyl diphosphate <=> Geranyl diphosphate. Dimethylallyl diphosphate + Isopentenyl diphosphate <=> Diphosphate + Geranyl diphosphate (R01658, EC 2.5.1.1). Catalysed by farnesyl diphosphate synthase: wCauA_00865.
2. Geranyl diphosphate + Isopentenyl diphosphate <=> trans,trans-Farnesyl diphosphate. Geranyl diphosphate + Isopentenyl diphosphate <=> Diphosphate + trans,trans-Farnesyl diphosphate (R02003, EC 2.5.1.10). Catalysed by farnesyl diphosphate synthase: wCauA_00865.
3. trans,trans-Farnesyl diphosphate + Isopentenyl diphosphate <=> Geranylgeranyl diphosphate. Reaction R02061. No gene is listed for this step.

## Further reactions
Propanoyl-CoA <=> (S)-Methylmalonyl-CoA. ATP + Propanoyl-CoA + HCO3- <=> ADP + Orthophosphate + (S)-Methylmalonyl-CoA (R01859, EC 6.4.1.3). Catalysed by propionyl-CoA carboxylase alpha subunit: wCauA_05775; propionyl-CoA carboxylase beta subunit: wCauA_00430.
L-Methionine <=> S-Adenosyl-L-methionine. Orthophosphate + Diphosphate + S-Adenosyl-L-methionine <=> ATP + L-Methionine + H2O (R00177, EC 2.5.1.6). Catalysed by S-adenosylmethionine synthetase: wCauA_02300.
trans-Anhydromevalonate 5-phosphate <=> Isopentenyl phosphate. trans-Anhydromevalonate 5-phosphate <=> Isopentenyl phosphate + CO2 (R12895, EC 4.1.1.126). Catalysed by flavin prenyltransferase: wCauA_03450.
Glycine <=> Ammonia. Glycine + Tetrahydrofolate + NAD+ <=> 5,10-Methylenetetrahydrofolate + Ammonia + CO2 + NADH + H+ (R01221, EC 1.4.1.27). Catalysed by dihydrolipoyl dehydrogenase: lpdA.
Demethylmenaquinol <=> Menaquinol. Demethylmenaquinol + S-Adenosyl-L-methionine <=> Menaquinol + S-Adenosyl-L-homocysteine (R09736, EC 2.1.1.163). Catalysed by demethylmenaquinone methyltransferase / 2-methoxy-6-polyprenyl-1,4-benzoquinol methylase: ubiE.
UDP-glucose <=> UDP-glucuronate. UDP-glucose + H2O + 2 NAD+ <=> UDP-glucuronate + 2 NADH + 2 H+ (R00286, EC 1.1.1.22). Catalysed by UDPglucose 6-dehydrogenase: wCauA_05130.
L-Cystathionine <=> L-Homocysteine. L-Cystathionine + H2O <=> L-Homocysteine + Ammonia + Pyruvate (R01286, EC 4.4.1.13). Catalysed by cysteine-S-conjugate beta-lyase: metC (wCauA_06760).
Coproporphyrin III <=> Fe-coproporphyrin III. Fe-coproporphyrin III + 2 H+ <=> Coproporphyrin III + Fe2+ (R11329, EC 4.99.1.9). Catalysed by protoporphyrin/coproporphyrin ferrochelatase: wCauA_00835.
(Z)-But-2-ene-1,2,3-tricarboxylate <=> (2S,3R)-3-Hydroxybutane-1,2,3-tricarboxylate. (2S,3R)-3-Hydroxybutane-1,2,3-tricarboxylate <=> (Z)-But-2-ene-1,2,3-tricarboxylate + H2O (R04425, EC 4.2.1.99). Catalysed by aconitate hydratase A / 2-methylisocitrate dehydratase: acnA.
D-Mannose 6-phosphate <=> D-Mannose 1-phosphate (R01818, EC 5.4.2.8). Catalysed by phosphomannomutase: wCauA_03620.
Oxaloacetate <=> L-Aspartate. L-Aspartate + 2-Oxoglutarate <=> Oxaloacetate + L-Glutamate (R00355, EC 2.6.1.1). Catalysed by aspartate aminotransferase: wCauA_07170.
Glycine <=> 5-Aminolevulinate. Succinyl-CoA + Glycine <=> 5-Aminolevulinate + CoA + CO2 (R00830, EC 2.3.1.37). Catalysed by 5-aminolevulinate synthase: hemA (wCauA_03150).
N-Acetyl-L-glutamate <=> N-Acetyl-L-glutamate 5-phosphate. ATP + N-Acetyl-L-glutamate <=> ADP + N-Acetyl-L-glutamate 5-phosphate (R02649, EC 2.7.2.8). Catalysed by acetylglutamate kinase: argB (wCauA_03205).
N-Acetyl-L-glutamate 5-semialdehyde <=> N-Acetylornithine. N-Acetylornithine + 2-Oxoglutarate <=> N-Acetyl-L-glutamate 5-semialdehyde + L-Glutamate (R02283, EC 2.6.1.11). Catalysed by acetylornithine/N-succinyldiaminopimelate aminotransferase: wCauA_03130, wCauA_03435.
Anthraniloyl-CoA <=> 2-Methylquinolin-4-ol. Anthraniloyl-CoA + 2 Malonyl-CoA <=> 2-Methylquinolin-4-ol + 3 CO2 + 3 CoA (R12049, EC 2.3.1.-). Catalysed by acyl carrier protein: acpP (wCauA_00870).
Pantetheine 4'-phosphate <=> Dephospho-CoA. ATP + Pantetheine 4'-phosphate <=> Diphosphate + Dephospho-CoA (R03035, EC 2.7.7.3). Catalysed by pantetheine-phosphate adenylyltransferase: coaD (wCauA_05630).
3-Amino-2-oxopropyl phosphate <=> Pyridoxine phosphate. 3-Amino-2-oxopropyl phosphate + 1-Deoxy-D-xylulose 5-phosphate <=> Pyridoxine phosphate + Orthophosphate + 2 H2O (R05838, EC 2.6.99.2). Catalysed by pyridoxine 5-phosphate synthase: wCauA_02360.
Pyridoxine phosphate <=> Pyridoxal phosphate. Pyridoxine phosphate + Oxygen <=> Hydrogen peroxide + Pyridoxal phosphate (R00278, EC 1.4.3.5). Catalysed by pyridoxamine 5'-phosphate oxidase: pdxH (wCauA_00415).
IMP <=> Inosine. IMP + H2O <=> Inosine + Orthophosphate (R01126, EC 3.1.3.5). Catalysed by 5'/3'-nucleotidase: surE (wCauA_06940).
AMP <=> Adenosine. AMP + H2O <=> Adenosine + Orthophosphate (R00183, EC 3.1.3.5). Catalysed by 5'/3'-nucleotidase: surE.
Thiamine <=> Thiamin diphosphate. ATP + Thiamine <=> AMP + Thiamin diphosphate (R00619, EC 2.7.6.2). Catalysed by thiamine pyrophosphokinase: wCauA_06040.
Ammonia <=> L-Glutamine. ATP + L-Glutamate + Ammonia <=> ADP + Orthophosphate + L-Glutamine (R00253, EC 6.3.1.2). Catalysed by glutamine synthetase: wCauA_02940.
(2R)-3-Sulfolactate <=> 3-Sulfopyruvate. (2R)-3-Sulfolactate + NAD+ <=> 3-Sulfopyruvate + NADH + H+ (R07136, EC 1.1.1.37). Catalysed by malate dehydrogenase: mdh.
L-Tyrosine <=> 3-(4-Hydroxyphenyl)pyruvate. L-Tyrosine + 2-Oxoglutarate <=> 3-(4-Hydroxyphenyl)pyruvate + L-Glutamate (R00734, EC 2.6.1.1). Catalysed by aspartate aminotransferase: wCauA_07170.
Dephospho-CoA <=> CoA. ATP + Dephospho-CoA <=> ADP + CoA (R00130, EC 2.7.1.24). Catalysed by dephospho-CoA kinase: coaE (wCauA_02700).
1D-myo-Inositol 3-phosphate <=> myo-Inositol. 1D-myo-Inositol 3-phosphate + H2O <=> myo-Inositol + Orthophosphate (R01187, EC 3.1.3.25). Catalysed by myo-inositol-1(or 4)-monophosphatase: wCauA_03145.
Dihydrolipoylprotein <=> Lipoylprotein. Dihydrolipoylprotein + NAD+ <=> Lipoylprotein + NADH + H+ (R03815, EC 1.8.1.4). Catalysed by dihydrolipoyl dehydrogenase: lpdA.
1-Acyl-sn-glycerol 3-phosphate <=> Phosphatidate. Phosphatidate + CoA <=> 1-Acyl-sn-glycerol 3-phosphate + Acyl-CoA (R02241, EC 2.3.1.51). Catalysed by 1-acyl-sn-glycerol-3-phosphate acyltransferase: wCauA_00455.
GMP <=> Guanosine. GMP + H2O <=> Guanosine + Orthophosphate (R01227, EC 3.1.3.5). Catalysed by 5'/3'-nucleotidase: surE.
Phenylpyruvate <=> L-Phenylalanine. L-Phenylalanine + 2-Oxoglutarate <=> Phenylpyruvate + L-Glutamate (R00694, EC 2.6.1.1). Catalysed by aspartate aminotransferase: wCauA_07170.
